Biosynthesis of cofactors - Cellvibrio sp. KY-YJ-3 (part 2 of 2)
KEGG pathway cek01240
Organism: Cellvibrio sp. KY-YJ-3 (Prokaryotes > Bacteria > other Gammaproteobacteria > Cellvibrio)
Derived from the reference map by orthology, which does not show that the pathway is active here.

[Cobalamin biosynthesis, cobyrinate a,c-diamide => cobalamin (module M00122, partly present)]
(1) Cob(II)yrinate a,c diamide => Adenosyl cobyrinate a,c diamide. 2 ATP + 2 Cob(II)yrinate a,c diamide + [Reduced NADPH---hemoprotein reductase] <=> 2 Triphosphate + 2 Adenosyl cobyrinate a,c diamide + [Oxidized NADPH---hemoprotein reductase] (R12184, EC 2.5.1.17). Catalysed by cob(I)alamin adenosyltransferase: cobO (D0B88_16535).
(2) Adenosyl cobyrinate a,c diamide => Adenosyl cobyrinate hexaamide. Adenosyl cobyrinate a,c diamide + 4 L-Glutamine + 4 ATP + 4 H2O <=> Adenosyl cobyrinate hexaamide + 4 L-Glutamate + 4 Orthophosphate + 4 ADP (R05225, EC 6.3.5.10). Catalysed by adenosylcobyric acid synthase: D0B88_16530.
(3) Adenosyl cobyrinate hexaamide => Adenosyl cobinamide. Reaction R07302. No gene is listed for this step.
(4) Adenosyl cobinamide => Adenosyl cobinamide phosphate. Adenosyl cobinamide + ATP <=> Adenosyl cobinamide phosphate + ADP (R05221, EC 2.7.1.156). Catalysed by adenosylcobinamide kinase / adenosylcobinamide-phosphate guanylyltransferase: D0B88_08905. Alternatively: Adenosyl cobinamide + GTP <=> Adenosyl cobinamide phosphate + GDP (R06558, EC 2.7.1.156). Catalysed by adenosylcobinamide kinase / adenosylcobinamide-phosphate guanylyltransferase: D0B88_08905.
(5) Adenosyl cobinamide phosphate => Adenosine-GDP-cobinamide. Adenosyl cobinamide phosphate + GTP <=> Adenosine-GDP-cobinamide + Diphosphate (R05222, EC 2.7.7.62). Catalysed by adenosylcobinamide kinase / adenosylcobinamide-phosphate guanylyltransferase: D0B88_08905.
(6) New starting compound: Dimethylbenzimidazole => N1-(5-Phospho-alpha-D-ribosyl)-5,6-dimethylbenzimidazole. Nicotinate D-ribonucleotide + Dimethylbenzimidazole <=> Nicotinate + N1-(5-Phospho-alpha-D-ribosyl)-5,6-dimethylbenzimidazole + H+ (R04148, EC 2.4.2.21). Catalysed by nicotinate-nucleotide--dimethylbenzimidazole phosphoribosyltransferase: cobT (D0B88_08915).
(7) N1-(5-Phospho-alpha-D-ribosyl)-5,6-dimethylbenzimidazole => alpha-Ribazole. N1-(5-Phospho-alpha-D-ribosyl)-5,6-dimethylbenzimidazole + H2O <=> alpha-Ribazole + Orthophosphate (R04594, EC 3.1.3.73). Catalysed by alpha-ribazole phosphatase: D0B88_08900.
(8) Adenosine-GDP-cobinamide + alpha-Ribazole => Cobamide coenzyme. Cobamide coenzyme + GMP <=> Adenosine-GDP-cobinamide + alpha-Ribazole (R05223, EC 2.7.8.26). Catalysed by adenosylcobinamide-GDP ribazoletransferase: D0B88_08910.

[Pimeloyl-ACP biosynthesis, BioC-BioH pathway, malonyl-ACP => pimeloyl-ACP (module M00572, partly present)]
(1) Malonyl-[acyl-carrier protein] => Malonyl-[acp] methyl ester. S-Adenosyl-L-methionine + Malonyl-[acyl-carrier protein] <=> S-Adenosyl-L-homocysteine + Malonyl-[acp] methyl ester (R09543, EC 2.1.1.197). Catalysed by malonyl-CoA O-methyltransferase: bioC (D0B88_06535).
(2) Malonyl-[acp] methyl ester => 3-Ketoglutaryl-[acp] methyl ester. Malonyl-[acp] methyl ester + Malonyl-[acyl-carrier protein] <=> 3-Ketoglutaryl-[acp] methyl ester + CO2 + Acyl-carrier protein (R10115, EC 2.3.1.179, 2.3.1.41). Catalysed by 3-oxoacyl-[acyl-carrier-protein] synthase I: D0B88_00655, D0B88_01335, D0B88_05920; 3-oxoacyl-[acyl-carrier-protein] synthase II: D0B88_05980, fabF (D0B88_08880), fabF (D0B88_12320).
(3) 3-Ketoglutaryl-[acp] methyl ester => 3-Hydroxyglutaryl-[acp] methyl ester. 3-Ketoglutaryl-[acp] methyl ester + NADPH + H+ <=> 3-Hydroxyglutaryl-[acp] methyl ester + NADP+ (R10116, EC 1.1.1.100). Catalysed by 3-oxoacyl-[acyl-carrier protein] reductase: fabG (D0B88_05975), fabG (D0B88_12310).
(4) 3-Hydroxyglutaryl-[acp] methyl ester => Enoylglutaryl-[acp] methyl ester. 3-Hydroxyglutaryl-[acp] methyl ester <=> Enoylglutaryl-[acp] methyl ester + H2O (R10117, EC 4.2.1.59). Catalysed by 3-hydroxyacyl-[acyl-carrier-protein] dehydratase: fabZ (D0B88_09840).
(5) Enoylglutaryl-[acp] methyl ester => Glutaryl-[acp] methyl ester. Reaction R10118. No gene is listed for this step.
(6) Glutaryl-[acp] methyl ester => 3-Ketopimeloyl-[acp] methyl ester. Glutaryl-[acp] methyl ester + Malonyl-[acyl-carrier protein] <=> 3-Ketopimeloyl-[acp] methyl ester + CO2 + Acyl-carrier protein (R10119, EC 2.3.1.179, 2.3.1.41). Catalysed by 3-oxoacyl-[acyl-carrier-protein] synthase I: D0B88_00655, D0B88_01335, D0B88_05920; 3-oxoacyl-[acyl-carrier-protein] synthase II: D0B88_05980, fabF.
(7) 3-Ketopimeloyl-[acp] methyl ester => 3-Hydroxypimeloyl-[acp] methyl ester. 3-Ketopimeloyl-[acp] methyl ester + NADPH + H+ <=> 3-Hydroxypimeloyl-[acp] methyl ester + NADP+ (R10120, EC 1.1.1.100). Catalysed by 3-oxoacyl-[acyl-carrier protein] reductase: fabG.
(8) 3-Hydroxypimeloyl-[acp] methyl ester => Enoylpimeloyl-[acp] methyl ester. 3-Hydroxypimeloyl-[acp] methyl ester <=> Enoylpimeloyl-[acp] methyl ester + H2O (R10121, EC 4.2.1.59). Catalysed by 3-hydroxyacyl-[acyl-carrier-protein] dehydratase: fabZ.
(9) Enoylpimeloyl-[acp] methyl ester => Pimeloyl-[acyl-carrier protein] methyl ester. Reaction R10122. No gene is listed for this step.
(10) Pimeloyl-[acyl-carrier protein] methyl ester => Pimeloyl-[acyl-carrier protein]. Reaction R09725. No gene is listed for this step.

[Thiamine biosynthesis, prokaryotes, AIR (+ DXP/glycine) => TMP/TPP (module M00895, partly present)]
(1) Sulfur-carrier protein => Adenylyl-[sulfur-carrier protein]. Reaction R07459. No gene is listed for this step.
(2) Adenylyl-[sulfur-carrier protein] => Thiocarboxy-[sulfur-carrier protein]. [Enzyme]-S-sulfanylcysteine + Adenylyl-[sulfur-carrier protein] + Reduced acceptor <=> AMP + Thiocarboxy-[sulfur-carrier protein] + [Enzyme]-cysteine + Acceptor (R07461, EC 2.8.1.4). Catalysed by tRNA uracil 4-sulfurtransferase: thiI (D0B88_05165).
(3) New starting compound: Glycine => Iminoglycine. Glycine + Oxygen <=> Iminoglycine + Hydrogen peroxide (R07463, EC 1.4.3.19). Catalysed by glycine oxidase: D0B88_11340.
(4) 1-Deoxy-D-xylulose 5-phosphate + Iminoglycine + Thiocarboxy-[sulfur-carrier protein] => 2-[(2R,5Z)-2-Carboxy-4-methylthiazol-5(2H)-ylidene]ethyl phosphate. 1-Deoxy-D-xylulose 5-phosphate + Iminoglycine + Thiocarboxy-[sulfur-carrier protein] <=> 2-[(2R,5Z)-2-Carboxy-4-methylthiazol-5(2H)-ylidene]ethyl phosphate + Sulfur-carrier protein + 2 H2O (R10247, EC 2.8.1.10). Catalysed by thiazole synthase: D0B88_11330.
(5) 2-[(2R,5Z)-2-Carboxy-4-methylthiazol-5(2H)-ylidene]ethyl phosphate => 2-(2-Carboxy-4-methylthiazol-5-yl)ethyl phosphate. Reaction R09977. No gene is listed for this step.
(6) New starting compound: Aminoimidazole ribotide => 4-Amino-2-methyl-5-(phosphooxymethyl)pyrimidine. Aminoimidazole ribotide + S-Adenosyl-L-methionine <=> 4-Amino-2-methyl-5-(phosphooxymethyl)pyrimidine + 5'-Deoxyadenosine + L-Methionine + Formate + CO (R03472, EC 4.1.99.17). Catalysed by phosphomethylpyrimidine synthase: thiC (D0B88_09565).
(7) 4-Amino-2-methyl-5-(phosphooxymethyl)pyrimidine => 4-Amino-5-hydroxymethyl-2-methylpyrimidine diphosphate. ATP + 4-Amino-2-methyl-5-(phosphooxymethyl)pyrimidine <=> ADP + 4-Amino-5-hydroxymethyl-2-methylpyrimidine diphosphate (R04509, EC 2.7.4.7). Catalysed by hydroxymethylpyrimidine/phosphomethylpyrimidine kinase: thiD (D0B88_09560).
(8) 4-Amino-5-hydroxymethyl-2-methylpyrimidine diphosphate + 2-(2-Carboxy-4-methylthiazol-5-yl)ethyl phosphate => Thiamin monophosphate. 4-Amino-5-hydroxymethyl-2-methylpyrimidine diphosphate + 2-(2-Carboxy-4-methylthiazol-5-yl)ethyl phosphate <=> Thiamin monophosphate + Diphosphate + CO2 (R10712, EC 2.5.1.3). Catalysed by thiamine-phosphate pyrophosphorylase: D0B88_07320.
(9) Thiamin monophosphate => Thiamin diphosphate. ATP + Thiamin monophosphate <=> ADP + Thiamin diphosphate (R00617, EC 2.7.4.16). Catalysed by thiamine-monophosphate kinase: thiL (D0B88_17205).

[De novo pyrimidine biosynthesis, glutamine (+ PRPP) => UMP (module M00051, partly present)]
(1) L-Glutamine => Carbamoyl phosphate. 2 ATP + L-Glutamine + HCO3- + H2O <=> 2 ADP + Orthophosphate + L-Glutamate + Carbamoyl phosphate (R00575, EC 6.3.5.5). Catalysed by carbamoyl-phosphate synthase large subunit: D0B88_17175; carbamoyl-phosphate synthase small subunit: D0B88_17180.
(2) Carbamoyl phosphate => N-Carbamoyl-L-aspartate. Carbamoyl phosphate + L-Aspartate <=> Orthophosphate + N-Carbamoyl-L-aspartate (R01397, EC 2.1.3.2). Catalysed by aspartate carbamoyltransferase catalytic subunit: D0B88_14395.
(3) N-Carbamoyl-L-aspartate => (S)-Dihydroorotate. (S)-Dihydroorotate + H2O <=> N-Carbamoyl-L-aspartate (R01993, EC 3.5.2.3). Catalysed by dihydroorotase: D0B88_16840.
(4) (S)-Dihydroorotate => Orotate. (S)-Dihydroorotate + Quinone <=> Orotate + Hydroquinone (R01868, EC 1.3.5.2). Catalysed by dihydroorotate dehydrogenase: D0B88_14935.
(5) Orotate + 5-Phospho-alpha-D-ribose 1-diphosphate => Orotidine 5'-phosphate. Orotidine 5'-phosphate + Diphosphate <=> Orotate + 5-Phospho-alpha-D-ribose 1-diphosphate (R01870, EC 2.4.2.10). Catalysed by orotate phosphoribosyltransferase: D0B88_03345.
(6) Orotidine 5'-phosphate => UMP. Orotidine 5'-phosphate <=> UMP + CO2 (R00965, EC 4.1.1.23). Catalysed by orotidine-5'-phosphate decarboxylase: D0B88_12695.

[Pyridoxal phosphate biosynthesis, erythrose-4P => pyridoxal-P (module M00124, partly present)]
(1) D-Erythrose 4-phosphate <=> 4-Phospho-D-erythronate. Reaction R01825. No gene is listed for this step.
(2) 4-Phospho-D-erythronate <=> 2-Oxo-3-hydroxy-4-phosphobutanoate. 4-Phospho-D-erythronate + NAD+ <=> 2-Oxo-3-hydroxy-4-phosphobutanoate + NADH + H+ (R04210, EC 1.1.1.290). Catalysed by erythronate-4-phosphate dehydrogenase: D0B88_10830.
(3) 2-Oxo-3-hydroxy-4-phosphobutanoate <=> O-Phospho-4-hydroxy-L-threonine. O-Phospho-4-hydroxy-L-threonine + 2-Oxoglutarate <=> 2-Oxo-3-hydroxy-4-phosphobutanoate + L-Glutamate (R05085, EC 2.6.1.52). Catalysed by phosphoserine aminotransferase: D0B88_16245.
(4) O-Phospho-4-hydroxy-L-threonine => 2-Amino-3-oxo-4-phosphonooxybutyrate. O-Phospho-4-hydroxy-L-threonine + NAD+ <=> 2-Amino-3-oxo-4-phosphonooxybutyrate + NADH + H+ (R05681, EC 1.1.1.262). Catalysed by 4-hydroxythreonine-4-phosphate dehydrogenase: pdxA (D0B88_07230).
(5) 2-Amino-3-oxo-4-phosphonooxybutyrate => 3-Amino-2-oxopropyl phosphate. 2-Amino-3-oxo-4-phosphonooxybutyrate <=> 3-Amino-2-oxopropyl phosphate + CO2 (R07406, EC 1.1.1.262). Catalysed by 4-hydroxythreonine-4-phosphate dehydrogenase: pdxA.
(6) 3-Amino-2-oxopropyl phosphate => Pyridoxine phosphate. 3-Amino-2-oxopropyl phosphate + 1-Deoxy-D-xylulose 5-phosphate <=> Pyridoxine phosphate + Orthophosphate + 2 H2O (R05838, EC 2.6.99.2). Catalysed by pyridoxine 5-phosphate synthase: D0B88_12740.
(7) Pyridoxine phosphate => Pyridoxal phosphate. Pyridoxine phosphate + Oxygen <=> Hydrogen peroxide + Pyridoxal phosphate (R00278, EC 1.4.3.5). Catalysed by pyridoxamine 5'-phosphate oxidase: pdxH (D0B88_09960).

[Pantothenate biosynthesis, valine/L-aspartate => pantothenate (module M00119, partly present)]
(1) L-Valine <=> 3-Methyl-2-oxobutanoic acid. L-Valine + 2-Oxoglutarate <=> 3-Methyl-2-oxobutanoic acid + L-Glutamate (R01214, EC 2.6.1.42). Catalysed by branched-chain amino acid aminotransferase: D0B88_02005.
(2) 3-Methyl-2-oxobutanoic acid => 2-Dehydropantoate. 5,10-Methylenetetrahydrofolate + 3-Methyl-2-oxobutanoic acid + H2O <=> Tetrahydrofolate + 2-Dehydropantoate (R01226, EC 2.1.2.11). Catalysed by 3-methyl-2-oxobutanoate hydroxymethyltransferase: panB (D0B88_06335).
(3) 2-Dehydropantoate => (R)-Pantoate. Reaction R02472. No gene is listed for this step.
(4) New starting compound: L-Aspartate => beta-Alanine. L-Aspartate <=> beta-Alanine + CO2 (R00489, EC 4.1.1.11). Catalysed by aspartate 1-decarboxylase: D0B88_18130.
(5) (R)-Pantoate + beta-Alanine => Pantothenate. ATP + (R)-Pantoate + beta-Alanine <=> AMP + Diphosphate + Pantothenate (R02473, EC 6.3.2.1). Catalysed by pantoate--beta-alanine ligase: D0B88_18135.

[C1-unit interconversion, prokaryotes (module M00140, partly present)]
(1) Tetrahydrofolate => 5,10-Methylenetetrahydrofolate. 5,10-Methylenetetrahydrofolate + Glycine + H2O <=> Tetrahydrofolate + L-Serine (R00945, EC 2.1.2.1). Catalysed by glycine hydroxymethyltransferase: D0B88_17250.
(2) 5,10-Methylenetetrahydrofolate <=> 5,10-Methenyltetrahydrofolate. 5,10-Methylenetetrahydrofolate + NADP+ <=> 5,10-Methenyltetrahydrofolate + NADPH (R01220, EC 1.5.1.5). Catalysed by methylenetetrahydrofolate dehydrogenase (NADP+) / methenyltetrahydrofolate cyclohydrolase: folD (D0B88_13780).
(3) 5,10-Methenyltetrahydrofolate <=> 10-Formyltetrahydrofolate. 5,10-Methenyltetrahydrofolate + H2O <=> 10-Formyltetrahydrofolate + H+ (R01655, EC 3.5.4.9). Catalysed by methylenetetrahydrofolate dehydrogenase (NADP+) / methenyltetrahydrofolate cyclohydrolase: folD.
(4) 10-Formyltetrahydrofolate => Tetrahydrofolate. Reaction R00943. No gene is listed for this step.

[Further reactions]
1,4-Dihydroxy-2-naphthoyl-CoA => 1,4-Dihydroxy-2-naphthoate. 1,4-Dihydroxy-2-naphthoyl-CoA + H2O <=> 1,4-Dihydroxy-2-naphthoate + CoA (R07262, EC 3.1.2.28). Catalysed by 1,4-dihydroxy-2-naphthoyl-CoA hydrolase: D0B88_16470.
Demethylmenaquinol => Menaquinol. Demethylmenaquinol + S-Adenosyl-L-methionine <=> Menaquinol + S-Adenosyl-L-homocysteine (R09736, EC 2.1.1.163). Catalysed by demethylmenaquinone methyltransferase / 2-methoxy-6-polyprenyl-1,4-benzoquinol methylase: ubiE.
Coproporphyrin III => Fe-coproporphyrin III. Fe-coproporphyrin III + 2 H+ <=> Coproporphyrin III + Fe2+ (R11329, EC 4.99.1.9). Catalysed by protoporphyrin/coproporphyrin ferrochelatase: D0B88_05185.
D-Glucose 1-phosphate => UDP-glucose. UTP + D-Glucose 1-phosphate <=> Diphosphate + UDP-glucose (R00289, EC 2.7.7.9). Catalysed by UTP--glucose-1-phosphate uridylyltransferase: galU (D0B88_12710).
UDP-glucose => UDP-glucuronate. UDP-glucose + H2O + 2 NAD+ <=> UDP-glucuronate + 2 NADH + 2 H+ (R00286, EC 1.1.1.22). Catalysed by UDPglucose 6-dehydrogenase: D0B88_02965.
L-Gulonate => L-Gulono-1,4-lactone. L-Gulono-1,4-lactone + H2O <=> L-Gulonate (R02933, EC 3.1.1.17). Catalysed by gluconolactonase: D0B88_02230, D0B88_11745, D0B88_13090.
Thiamin monophosphate => Thiamine. Thiamin monophosphate + H2O <=> Thiamine + Orthophosphate (R02135, EC 3.1.3.1). Catalysed by alkaline phosphatase: D0B88_07965.
8-Amino-7-(carboxyamino)nonanoate => Dethiobiotin. 8-Amino-7-(carboxyamino)nonanoate + ATP <=> Dethiobiotin + ADP + Orthophosphate (R12934, EC 6.3.3.3). Catalysed by dethiobiotin synthetase: bioD.
Chorismate => 4-Amino-4-deoxychorismate. Chorismate + L-Glutamine <=> 4-Amino-4-deoxychorismate + L-Glutamate (R01716, EC 2.6.1.85). Catalysed by para-aminobenzoate synthetase component I: pabB (D0B88_13240).
4-Amino-4-deoxychorismate => 4-Aminobenzoate. 4-Amino-4-deoxychorismate <=> 4-Aminobenzoate + Pyruvate (R05553, EC 4.1.3.38). Catalysed by 4-amino-4-deoxychorismate lyase: D0B88_12325.
Phylloquinone => Phylloquinol. Phylloquinone + NADH + H+ <=> Phylloquinol + NAD+ (R03816, EC 1.6.5.2). Catalysed by NAD(P)H dehydrogenase (quinone): D0B88_10965; NAD(P)H dehydrogenase (quinone): D0B88_00130.
Heme => Heme O. Heme + H2O + trans,trans-Farnesyl diphosphate <=> Heme O + Diphosphate (R07411, EC 2.5.1.141). Catalysed by heme o synthase: D0B88_07295.
Heme O => Heme A. Heme O + H2O + 2 Acceptor <=> Heme A + 2 Reduced acceptor (R07412, EC 1.17.99.9). Catalysed by heme a synthase: D0B88_07290.
GTP => 7,8-Dihydroneopterin 3'-triphosphate. GTP + H2O <=> 7,8-Dihydroneopterin 3'-triphosphate + Formate (R00424, EC 3.5.4.16). Catalysed by GTP cyclohydrolase IA: folE.
7,8-Dihydroneopterin 3'-triphosphate => 6-Pyruvoyltetrahydropterin. 7,8-Dihydroneopterin 3'-triphosphate <=> 6-Pyruvoyltetrahydropterin + Triphosphate (R04286, EC 4.2.3.12). Catalysed by 6-pyruvoyltetrahydropterin/6-carboxytetrahydropterin synthase: D0B88_15120.
4-Methyl-5-(2-phosphooxyethyl)thiazole + 4-Amino-5-hydroxymethyl-2-methylpyrimidine diphosphate => Thiamin monophosphate. 4-Amino-5-hydroxymethyl-2-methylpyrimidine diphosphate + 4-Methyl-5-(2-phosphooxyethyl)thiazole <=> Diphosphate + Thiamin monophosphate (R03223, EC 2.5.1.3). Catalysed by thiamine-phosphate pyrophosphorylase: D0B88_07320.
Menaquinone => Menaquinol. Menaquinone + H+ + NADH <=> Menaquinol + NAD+ (R02964, EC 1.6.5.2). Catalysed by NAD(P)H dehydrogenase (quinone): D0B88_10965; NAD(P)H dehydrogenase (quinone): D0B88_00130.
NAD+ => NADP+. ATP + NAD+ <=> ADP + NADP+ (R00104, EC 2.7.1.23). Catalysed by NAD+ kinase: D0B88_15015.
Dihydrofolate <=> Folate. Dihydrofolate + NAD+ <=> Folate + NADH + H+ (R02235, EC 1.5.1.3). Catalysed by dihydrofolate reductase: D0B88_02085.
Folate => Tetrahydrofolate. Tetrahydrofolate + 2 NAD+ <=> Folate + 2 NADH + 2 H+ (R00937, EC 1.5.1.3). Catalysed by dihydrofolate reductase: D0B88_02085.
Tetrahydrofolate <=> THF-L-glutamate. ATP + Tetrahydrofolate + L-Glutamate <=> ADP + Orthophosphate + THF-L-glutamate (R00942, EC 6.3.2.17). Catalysed by dihydrofolate synthase / folylpolyglutamate synthase: D0B88_14735.
Folate => Tetrahydrofolate. Tetrahydrofolate + 2 NADP+ <=> Folate + 2 NADPH + 2 H+ (R00940, EC 1.5.1.3). Catalysed by dihydrofolate reductase: D0B88_02085.
Dihydrofolate <=> Folate. Dihydrofolate + NADP+ <=> Folate + NADPH + H+ (R02236, EC 1.5.1.3). Catalysed by dihydrofolate reductase: D0B88_02085.
UDP-glucuronate <=> UDP-D-galacturonate (R01385, EC 5.1.3.6). Catalysed by UDP-glucuronate 4-epimerase: D0B88_02940.
4-Amino-5-hydroxymethyl-2-methylpyrimidine => 4-Amino-2-methyl-5-(phosphooxymethyl)pyrimidine. ATP + 4-Amino-5-hydroxymethyl-2-methylpyrimidine <=> ADP + 4-Amino-2-methyl-5-(phosphooxymethyl)pyrimidine (R03471, EC 2.7.1.49). Catalysed by hydroxymethylpyrimidine/phosphomethylpyrimidine kinase: thiD.
Enzyme N6-(dihydrolipoyl)lysine <=> Enzyme N6-(lipoyl)lysine. Enzyme N6-(dihydrolipoyl)lysine + NAD+ <=> Enzyme N6-(lipoyl)lysine + NADH + H+ (R07618, EC 1.8.1.4). Catalysed by dihydrolipoyl dehydrogenase: lpdA (D0B88_04995), lpdA (D0B88_12040), D0B88_13895.
L-Methionine => S-Adenosyl-L-methionine. Orthophosphate + Diphosphate + S-Adenosyl-L-methionine <=> ATP + L-Methionine + H2O (R00177, EC 2.5.1.6). Catalysed by S-adenosylmethionine synthetase: D0B88_05320.
Cob(I)alamin => Cobamide coenzyme. ATP + Cob(I)alamin <=> Triphosphate + Cobamide coenzyme (R01492, EC 2.5.1.17). Catalysed by cob(I)alamin adenosyltransferase: cobO.
Biopterin => Tetrahydrobiopterin. Tetrahydrobiopterin + 2 NADP+ <=> Biopterin + 2 NADPH + 2 H+ (R01812, EC 1.5.1.33). Catalysed by pteridine reductase: D0B88_19070.
L-Cysteine => [Enzyme]-S-sulfanylcysteine. [Enzyme]-cysteine + L-Cysteine <=> [Enzyme]-S-sulfanylcysteine + L-Alanine (R07460, EC 2.8.1.7). Catalysed by cysteine desulfurase: D0B88_15445.
Biopterin => 7,8-Dihydrobiopterin. 7,8-Dihydrobiopterin + NADP+ <=> Biopterin + NADPH + H+ (R12644, EC 1.5.1.33). Catalysed by pteridine reductase: D0B88_19070.
7,8-Dihydrobiopterin => Tetrahydrobiopterin. Tetrahydrobiopterin + NADP+ <=> 7,8-Dihydrobiopterin + NADPH + H+ (R11765, EC 1.5.1.3, 1.5.1.33). Catalysed by dihydrofolate reductase: D0B88_02085; pteridine reductase: D0B88_19070.
THF-polyglutamate <=> THF-polyglutamate. ATP + THF-polyglutamate(n) + L-Glutamate <=> ADP + Orthophosphate + THF-polyglutamate(n+1) (R04241, EC 6.3.2.17). Catalysed by dihydrofolate synthase / folylpolyglutamate synthase: D0B88_14735.

[Modules complete in this genome]
Tetrahydrofolate biosynthesis, GTP => THF (M00126)
Adenine ribonucleotide biosynthesis, IMP => ADP,ATP (M00049)
Pyrimidine ribonucleotide biosynthesis, UMP => UDP/UTP,CDP/CTP (M00052)
NAD biosynthesis, aspartate => quinolinate => NAD (M00115)
Glutathione biosynthesis, glutamate => glutathione (M00118)
Coenzyme A biosynthesis, pantothenate => CoA (M00120)
Heme biosynthesis, plants and bacteria, glutamate => heme (M00121)
Biotin biosynthesis, pimeloyl-ACP/CoA => biotin (M00123)
Siroheme biosynthesis, glutamyl-tRNA => siroheme (M00846)
Lipoic acid biosynthesis, plants and bacteria, octanoyl-ACP => dihydrolipoyl-E2/H (M00881)
Molybdenum cofactor biosynthesis, GTP => molybdenum cofactor (M00880)
